# Pentose phosphate pathway - Helicobacter pylori oki422
KEGG pathway hpyf00030
Organism: Helicobacter pylori oki422 (Prokaryotes > Bacteria > Campylobacterota > Helicobacter)
Derived from the reference map by orthology, which does not show that the pathway is active here.
Class: Metabolism > Carbohydrate metabolism

[Pentose phosphate pathway, non-oxidative phase, fructose-6P => ribose-5P (module M00007, complete in this genome)]
1. D-Fructose 6-phosphate + D-Glyceraldehyde 3-phosphate <=> D-Erythrose 4-phosphate + D-Xylulose 5-phosphate (R01067, EC 2.2.1.1). Catalysed by transketolase: HPOKI422_02085.
2. D-Erythrose 4-phosphate + D-Fructose 6-phosphate <=> Sedoheptulose 7-phosphate + D-Glyceraldehyde 3-phosphate. Sedoheptulose 7-phosphate + D-Glyceraldehyde 3-phosphate <=> D-Erythrose 4-phosphate + D-Fructose 6-phosphate (R08575, EC 2.2.1.2). Catalysed by transaldolase: HPOKI422_07590.
3. Sedoheptulose 7-phosphate + D-Glyceraldehyde 3-phosphate <=> D-Ribose 5-phosphate + D-Xylulose 5-phosphate (R01641, EC 2.2.1.1). Catalysed by transketolase: HPOKI422_02085.
4. D-Xylulose 5-phosphate <=> D-Ribulose 5-phosphate. D-Ribulose 5-phosphate <=> D-Xylulose 5-phosphate (R01529, EC 5.1.3.1). Catalysed by ribulose-phosphate 3-epimerase: HPOKI422_07890.
5. D-Ribulose 5-phosphate <=> D-Ribose 5-phosphate. D-Ribose 5-phosphate <=> D-Ribulose 5-phosphate (R01056, EC 5.3.1.6). Catalysed by ribose 5-phosphate isomerase B: HPOKI422_04145.

[Entner-Doudoroff pathway, glucose-6P => glyceraldehyde-3P + pyruvate (module M00008, complete in this genome)]
1. beta-D-Glucose 6-phosphate => D-Glucono-1,5-lactone 6-phosphate. beta-D-Glucose 6-phosphate + NADP+ <=> D-Glucono-1,5-lactone 6-phosphate + NADPH + H+ (R02736, EC 1.1.1.363, 1.1.1.49). Catalysed by glucose-6-phosphate 1-dehydrogenase: HPOKI422_05805.
2. D-Glucono-1,5-lactone 6-phosphate => 6-Phospho-D-gluconate. D-Glucono-1,5-lactone 6-phosphate + H2O <=> 6-Phospho-D-gluconate (R02035, EC 3.1.1.31). Catalysed by 6-phosphogluconolactonase: HPOKI422_05810.
3. 6-Phospho-D-gluconate => 2-Dehydro-3-deoxy-6-phospho-D-gluconate. 6-Phospho-D-gluconate <=> 2-Dehydro-3-deoxy-6-phospho-D-gluconate + H2O (R02036, EC 4.2.1.12). Catalysed by phosphogluconate dehydratase: HPOKI422_05800.
4. 2-Dehydro-3-deoxy-6-phospho-D-gluconate <=> D-Glyceraldehyde 3-phosphate + Pyruvate (R05605, EC 4.1.2.14). Catalysed by 2-dehydro-3-deoxyphosphogluconate aldolase / (4S)-4-hydroxy-2-oxoglutarate aldolase: HPOKI422_05795.

[Pentose phosphate pathway (Pentose phosphate cycle) (module M00004, partly present)]
1. beta-D-Glucose 6-phosphate => D-Glucono-1,5-lactone 6-phosphate. Reaction R02736 (HPOKI422_05805), as in step 1 of module M00008. Alternatively: beta-D-Glucose 6-phosphate + NAD+ <=> D-Glucono-1,5-lactone 6-phosphate + NADH + H+ (R10907, EC 1.1.1.363). Catalysed by glucose-6-phosphate 1-dehydrogenase: HPOKI422_05805.
2. D-Glucono-1,5-lactone 6-phosphate => 6-Phospho-D-gluconate. Reaction R02035 (HPOKI422_05810), as in step 2 of module M00008.
3. 6-Phospho-D-gluconate => D-Ribulose 5-phosphate. Reaction R01528 or R10221. No gene is listed for this step.
4. D-Ribulose 5-phosphate <=> D-Xylulose 5-phosphate. Reaction R01529 (HPOKI422_07890), as in step 4 of module M00007.
5. From the product of step 3: D-Ribulose 5-phosphate <=> D-Ribose 5-phosphate. Reaction R01056 (HPOKI422_04145), as in step 5 of module M00007.
6. D-Ribose 5-phosphate + D-Xylulose 5-phosphate <=> Sedoheptulose 7-phosphate + D-Glyceraldehyde 3-phosphate. Reaction R01641 (HPOKI422_02085), as in step 3 of module M00007.
7. Sedoheptulose 7-phosphate + D-Glyceraldehyde 3-phosphate <=> D-Erythrose 4-phosphate + D-Fructose 6-phosphate. Reaction R08575 (HPOKI422_07590), as in step 2 of module M00007.
8. D-Erythrose 4-phosphate + D-Xylulose 5-phosphate <=> D-Fructose 6-phosphate + D-Glyceraldehyde 3-phosphate. Reaction R01067 (HPOKI422_02085), as in step 1 of module M00007.
9. D-Fructose 6-phosphate <=> alpha-D-Glucose 6-phosphate. alpha-D-Glucose 6-phosphate <=> D-Fructose 6-phosphate (R13199, EC 5.3.1.9). Catalysed by glucose-6-phosphate isomerase: HPOKI422_06175.
10. alpha-D-Glucose 6-phosphate <=> beta-D-Glucose 6-phosphate (R02739, EC 5.3.1.9). Catalysed by glucose-6-phosphate isomerase: HPOKI422_06175.

[Further reactions]
D-Fructose 1,6-bisphosphate <=> D-Glyceraldehyde 3-phosphate. D-Fructose 1,6-bisphosphate <=> Glycerone phosphate + D-Glyceraldehyde 3-phosphate (R01068, EC 4.1.2.13). Catalysed by fructose-bisphosphate aldolase, class II: HPOKI422_01180.
D-Ribose 5-phosphate <=> 5-Phospho-alpha-D-ribose 1-diphosphate. ATP + D-Ribose 5-phosphate <=> AMP + 5-Phospho-alpha-D-ribose 1-diphosphate (R01049, EC 2.7.6.1). Catalysed by ribose-phosphate pyrophosphokinase: HPOKI422_03325.
D-Fructose 1,6-bisphosphate => D-Fructose 6-phosphate. D-Fructose 1,6-bisphosphate + H2O <=> D-Fructose 6-phosphate + Orthophosphate (R00762, EC 3.1.3.11). Catalysed by fructose-1,6-bisphosphatase I: HPOKI422_07895.
alpha-D-Glucose 6-phosphate <=> beta-D-Fructose 6-phosphate (R02740, EC 5.3.1.9). Catalysed by glucose-6-phosphate isomerase: HPOKI422_06175.
alpha-D-Ribose 1-phosphate <=> D-Ribose 5-phosphate (R01057, EC 5.4.2.2, 5.4.2.7). Catalysed by phosphopentomutase: HPOKI422_06250; phosphomannomutase / phosphoglucomutase: HPOKI422_06795.
2-Deoxy-D-ribose 1-phosphate <=> 2-Deoxy-D-ribose 5-phosphate (R02749, EC 5.4.2.7). Catalysed by phosphopentomutase: HPOKI422_06250.

[Modules complete in this genome]
PRPP biosynthesis, ribose-5P => PRPP (M00005)
Pentose phosphate pathway, non-oxidative phase, fructose-6P => ribose-5P (M00007)
Entner-Doudoroff pathway, glucose-6P => glyceraldehyde-3P + pyruvate (M00008)
